ModelinRefCondition_aicar_c (bgoli/cbmpy-dev): Pentose phosphate pathway
Organism: an organism or community that the file does not name
12 reactions.
The model file names no subsystems; reactions are grouped by the subsystem or pathway that their identifiers have in BiGG, VMH, KEGG or MetaCyc, so a group may be only a fragment of its pathway.

- D-Glucose 6-phosphate + NADP+ -> H+ + NADPH + 6-phospho-D-glucono-1,5-lactone in the cytosol. beta-D-Glucose-6-phosphate_NADP+ 1-oxoreductase (EC 1.1.1.363, 1.1.1.49), no gene assigned.
- H2O + 6-phospho-D-glucono-1,5-lactone -> H+ + 6-Phospho-D-gluconate in the cytosol. 6-phosphogluconolactonase (EC 3.1.1.31), no gene assigned.
- NADP+ + 6-Phospho-D-gluconate -> CO2 + NADPH + D-Ribulose 5-phosphate in the cytosol. phosphogluconate dehydrogenase (EC 1.1.1.351, 1.1.1.44), no gene assigned.
- alpha-D-Ribose 5-phosphate <-> D-Ribulose 5-phosphate in the cytosol. ribose-5-phosphate isomerase (EC 5.3.1.6), no gene assigned.
- D-Ribulose 5-phosphate <-> D-Xylulose 5-phosphate in the cytosol. ribulose 5-phosphate 3-epimerase (EC 5.1.3.1), no gene assigned.
- alpha-D-Ribose 5-phosphate + D-Xylulose 5-phosphate <-> Glyceraldehyde 3-phosphate + Sedoheptulose 7-phosphate in the cytosol. transketolase (EC 2.2.1.1), no gene assigned.
- Glyceraldehyde 3-phosphate + Sedoheptulose 7-phosphate <-> D-Erythrose 4-phosphate + D-Fructose 6-phosphate in the cytosol. transaldolase (EC 2.2.1.2), no gene assigned.
- Sedoheptulose 1,7-bisphosphate <-> D-Erythrose 4-phosphate + Dihydroxyacetone phosphate in the cytosol. Sedoheptulose 1,7-bisphosphate D-glyceraldehyde-3-phosphate-lyase (EC 4.1.2, 4.1.2.13), no gene assigned.
- D-Erythrose 4-phosphate + D-Xylulose 5-phosphate <-> Glyceraldehyde 3-phosphate + D-Fructose 6-phosphate in the cytosol. transketolase(2) (EC 2.2.1.1), no gene assigned.
- ATP + Sedoheptulose 7-phosphate -> ADP + H+ + Sedoheptulose 1,7-bisphosphate in the cytosol. phosphofructokinase (s7p) (EC 2.7.1, 2.7.1.11), no gene assigned.
- H2O + Sedoheptulose 1,7-bisphosphate -> Phosphate + Sedoheptulose 7-phosphate in the cytosol. sedoheptulose-bisphosphatase (EC 3.1.3.11, 3.1.3.37), no gene assigned.
- D-Glucose 6-phosphate + NADP+ -> H+ + NADPH + 6-phospho-D-glucono-1,5-lactone in the cytosol. glucose 6-phosphate dehydrogenase, no gene assigned.